A KEGG organism pathway
Organism: Sphingomonas sp. NIBR02145 (Prokaryotes > Bacteria > Alphaproteobacteria > Sphingomonas)
Projected from a reference pathway through KEGG orthologs, so not all of it need apply to this organism.

Reaction sequence 1
Step 1: D-Glucose 1-phosphate => dTDP-glucose. dTTP + D-Glucose 1-phosphate <=> Diphosphate + dTDP-glucose (R02328, EC 2.7.7.24). Catalysed by glucose-1-phosphate thymidylyltransferase: rfbA (O3305_22900).
Step 2: dTDP-glucose => dTDP-4-oxo-6-deoxy-D-glucose. dTDP-glucose <=> dTDP-4-oxo-6-deoxy-D-glucose + H2O (R06513, EC 4.2.1.46). Catalysed by dTDP-glucose 4,6-dehydratase: rfbB (O3305_22910).
Step 3: dTDP-4-oxo-6-deoxy-D-glucose <=> dTDP-4-dehydro-beta-L-rhamnose (R06514, EC 5.1.3.13). Catalysed by dTDP-4-dehydrorhamnose 3,5-epimerase: rfbC (O3305_22905).
Step 4: dTDP-4-dehydro-beta-L-rhamnose => dTDP-L-rhamnose. dTDP-L-rhamnose + NADP+ <=> dTDP-4-dehydro-beta-L-rhamnose + NADPH + H+ (R02777, EC 1.1.1.133). Catalysed by dTDP-4-dehydrorhamnose reductase: rfbD (O3305_22915).

Further reactions
- 1D-myo-Inositol 3-phosphate => myo-Inositol. 1D-myo-Inositol 3-phosphate + H2O <=> myo-Inositol + Orthophosphate (R01187, EC 3.1.3.25). Catalysed by myo-inositol-1(or 4)-monophosphatase: O3305_04095, O3305_13205.
- D-Glucose => D-Glucose 6-phosphate. ATP + D-Glucose <=> ADP + D-Glucose 6-phosphate (R00299, EC 2.7.1.2). Catalysed by glucokinase: glk (O3305_02930), O3305_11135.

Compounds on the reference map, across all species
D-Glucose; D-Glucose 6-phosphate; D-Glucose 1-phosphate; myo-Inositol; Streptomycin; dTDP-4-dehydro-beta-L-rhamnose; 2,4,6/3,5-Pentahydroxycyclohexanone; dTDP-glucose; Streptidine 6-phosphate; Streptomycin 6-phosphate; 1-Amino-1-deoxy-scyllo-inositol; Dihydrostreptomycin 6-phosphate; 1-Amino-1-deoxy-scyllo-inositol 4-phosphate; 1-Guanidino-1-deoxy-scyllo-inositol 4-phosphate; 1D-1-Guanidino-3-amino-1,3-dideoxy-scyllo-inositol; dTDP-L-rhamnose; dTDP-L-dihydrostreptose; 1D-myo-Inositol 3-phosphate; 1-Guanidino-1-deoxy-scyllo-inositol; 1D-1-Guanidino-1-deoxy-3-dehydro-scyllo-inositol; O-(1->4)-alpha-L-Dihydrostreptosyl-streptidine 6-phosphate; NDP-N-methyl-L-glucosamine; N1-Amidinostreptamine 6-phosphate; dTDP-4-oxo-6-deoxy-D-glucose

The pathway described above: Streptomycin biosynthesis - Sphingomonas sp. NIBR02145
KEGG pathway spnb00521
Class: Metabolism > Biosynthesis of other secondary metabolites

Streptomycin is an aminocyclitol-aminoglycoside antibiotic produced by Streptomyces griseus. Streptomycin consists of aminocyclitol (streptidine), 6-deoxyhexose (streptose), and N-methyl-L-glucosamine moieties, which are formed by independent biosynthetic pathways. All of the moieties are derived from D-glucose. The streptidine moiety is synthesized via myo-inositol, which is then oxidized at C-1 and transaminated to give scyllo-inosamine. After phosphorylation, the compound is transamidinated by arginine. The same procedure is repeated at the C-3 position. The streptose moiety is made from D-glucose via a dTDP-glucose pathway. The exact biosynthetic route for the N-methyl-L-glucosamine moiety is unknown, though the biosynthetic gene cluster have been proposed.

Modules complete in this genome
- dTDP-L-Rha biosynthesis, Glc-1P => dTDP-L-Rha (M00793)

Drugs
- Streptomycin (INN)

Related pathways
- Polyketide sugar unit biosynthesis
